Model Exported from COBRA Toolbox (emilpaulitz/PCM): MetaCyc:phytyl diphosphate biosynthesis
Organism: an organism or community that the file does not name
27 reactions and 9 genes.

reaction | equation | compartment | EC | gene rule | PMID
dihydrogeranylgeranyl-diphosphate:NADP+ oxidoreductase | NADPH + 4 H+, proton + Geranylgeranyl_diphosphate -> NADP+ + Dihydrogeranylgeranyl diphosphate | chloroplast | - | ATYo_0_1G12590 | -
tetrahydrogeranylgeranyl-diphosphate:NADP+ oxidoreductase | NADPH + H+, proton + Dihydrogeranylgeranyl diphosphate -> NADP+ + Tetrahydrogeranylgeranyl diphosphate | chloroplast | - | ATYo_0_1G12590 | -
phytyl-diphosphate:NADP+ oxidoreductase | NADPH + Tetrahydrogeranylgeranyl diphosphate -> NADP+ + 2 H+, proton + [PR010401] Phytyl_diphosphate | chloroplast | - | ATYo_0_1G12590 | -
dihydrogeranylgeranyl-diphosphate:NADP+ oxidoreductase | NADPH + 4 H+, proton + Geranylgeranyl_diphosphate -> NADP+ + Dihydrogeranylgeranyl diphosphate | chloroplast | - | ATYo_0_1G24740 | -
tetrahydrogeranylgeranyl-diphosphate:NADP+ oxidoreductase | NADPH + H+, proton + Dihydrogeranylgeranyl diphosphate -> NADP+ + Tetrahydrogeranylgeranyl diphosphate | chloroplast | - | ATYo_0_1G24740 | -
phytyl-diphosphate:NADP+ oxidoreductase | NADPH + Tetrahydrogeranylgeranyl diphosphate -> NADP+ + 2 H+, proton + [PR010401] Phytyl_diphosphate | chloroplast | - | ATYo_0_1G24740 | -
dihydrogeranylgeranyl-diphosphate:NADP+ oxidoreductase | NADPH + 4 H+, proton + Geranylgeranyl_diphosphate -> NADP+ + Dihydrogeranylgeranyl diphosphate | chloroplast | - | ATYo_0_1G32220 | -
tetrahydrogeranylgeranyl-diphosphate:NADP+ oxidoreductase | NADPH + H+, proton + Dihydrogeranylgeranyl diphosphate -> NADP+ + Tetrahydrogeranylgeranyl diphosphate | chloroplast | - | ATYo_0_1G32220 | -
phytyl-diphosphate:NADP+ oxidoreductase | NADPH + Tetrahydrogeranylgeranyl diphosphate -> NADP+ + 2 H+, proton + [PR010401] Phytyl_diphosphate | chloroplast | - | ATYo_0_1G32220 | -
dihydrogeranylgeranyl-diphosphate:NADP+ oxidoreductase | NADPH + 4 H+, proton + Geranylgeranyl_diphosphate -> NADP+ + Dihydrogeranylgeranyl diphosphate | chloroplast | - | ATYo_0_1G66890 | -
tetrahydrogeranylgeranyl-diphosphate:NADP+ oxidoreductase | NADPH + H+, proton + Dihydrogeranylgeranyl diphosphate -> NADP+ + Tetrahydrogeranylgeranyl diphosphate | chloroplast | - | ATYo_0_1G66890 | -
phytyl-diphosphate:NADP+ oxidoreductase | NADPH + Tetrahydrogeranylgeranyl diphosphate -> NADP+ + 2 H+, proton + [PR010401] Phytyl_diphosphate | chloroplast | - | ATYo_0_1G66890 | -
dihydrogeranylgeranyl-diphosphate:NADP+ oxidoreductase | NADPH + 4 H+, proton + Geranylgeranyl_diphosphate -> NADP+ + Dihydrogeranylgeranyl diphosphate | chloroplast | - | ATYo_0_2G13670 | -
tetrahydrogeranylgeranyl-diphosphate:NADP+ oxidoreductase | NADPH + H+, proton + Dihydrogeranylgeranyl diphosphate -> NADP+ + Tetrahydrogeranylgeranyl diphosphate | chloroplast | - | ATYo_0_2G13670 | -
phytyl-diphosphate:NADP+ oxidoreductase | NADPH + Tetrahydrogeranylgeranyl diphosphate -> NADP+ + 2 H+, proton + [PR010401] Phytyl_diphosphate | chloroplast | - | ATYo_0_2G13670 | -
dihydrogeranylgeranyl-diphosphate:NADP+ oxidoreductase | NADPH + 4 H+, proton + Geranylgeranyl_diphosphate -> NADP+ + Dihydrogeranylgeranyl diphosphate | chloroplast | - | ATYo_0_3G26940 | -
tetrahydrogeranylgeranyl-diphosphate:NADP+ oxidoreductase | NADPH + H+, proton + Dihydrogeranylgeranyl diphosphate -> NADP+ + Tetrahydrogeranylgeranyl diphosphate | chloroplast | - | ATYo_0_3G26940 | -
phytyl-diphosphate:NADP+ oxidoreductase | NADPH + Tetrahydrogeranylgeranyl diphosphate -> NADP+ + 2 H+, proton + [PR010401] Phytyl_diphosphate | chloroplast | - | ATYo_0_3G26940 | -
dihydrogeranylgeranyl-diphosphate:NADP+ oxidoreductase | NADPH + 4 H+, proton + Geranylgeranyl_diphosphate -> NADP+ + Dihydrogeranylgeranyl diphosphate | chloroplast | - | ATYo_0_4G34810 | -
tetrahydrogeranylgeranyl-diphosphate:NADP+ oxidoreductase | NADPH + H+, proton + Dihydrogeranylgeranyl diphosphate -> NADP+ + Tetrahydrogeranylgeranyl diphosphate | chloroplast | - | ATYo_0_4G34810 | -
phytyl-diphosphate:NADP+ oxidoreductase | NADPH + Tetrahydrogeranylgeranyl diphosphate -> NADP+ + 2 H+, proton + [PR010401] Phytyl_diphosphate | chloroplast | - | ATYo_0_4G34810 | -
dihydrogeranylgeranyl-diphosphate:NADP+ oxidoreductase | NADPH + 4 H+, proton + Geranylgeranyl_diphosphate -> NADP+ + Dihydrogeranylgeranyl diphosphate | chloroplast | - | ATYo_0_5G26240 | -
tetrahydrogeranylgeranyl-diphosphate:NADP+ oxidoreductase | NADPH + H+, proton + Dihydrogeranylgeranyl diphosphate -> NADP+ + Tetrahydrogeranylgeranyl diphosphate | chloroplast | - | ATYo_0_5G26240 | -
phytyl-diphosphate:NADP+ oxidoreductase | NADPH + Tetrahydrogeranylgeranyl diphosphate -> NADP+ + 2 H+, proton + [PR010401] Phytyl_diphosphate | chloroplast | - | ATYo_0_5G26240 | -
dihydrogeranylgeranyl-diphosphate:NADP+ oxidoreductase | NADPH + 4 H+, proton + Geranylgeranyl_diphosphate -> NADP+ + Dihydrogeranylgeranyl diphosphate | chloroplast | - | ATYo_0_5G53010 | -
tetrahydrogeranylgeranyl-diphosphate:NADP+ oxidoreductase | NADPH + H+, proton + Dihydrogeranylgeranyl diphosphate -> NADP+ + Tetrahydrogeranylgeranyl diphosphate | chloroplast | - | ATYo_0_5G53010 | -
phytyl-diphosphate:NADP+ oxidoreductase | NADPH + Tetrahydrogeranylgeranyl diphosphate -> NADP+ + 2 H+, proton + [PR010401] Phytyl_diphosphate | chloroplast | - | ATYo_0_5G53010 | -